One subsystem of Listeria_monocytogenes_Finland_1988 (opencobra/cobratoolbox), a genome-scale metabolic model of Listeria monocytogenes: 9 reactions and 24 genes.

1. ATP synthase (four protons for one ATP)
   hydrogenphosphate [cytosol] + ADP [cytosol] + 4 proton [extracellular space] => Water [cytosol] + 3 proton [cytosol] + ATP [cytosol]
   Genes: (393127.9.peg.100 or 393127.9.peg.2501) and 393127.9.peg.2499 and 393127.9.peg.2500 and (393127.9.peg.104 or 393127.9.peg.2496) and (393127.9.peg.2497 or 393127.9.peg.103) and (393127.9.peg.102 or 393127.9.peg.2498) and 393127.9.peg.2502 and 393127.9.peg.2495

2. cytochrome oxidase bd (ubiquinol-8: 2 protons)
   2 proton [cytosol] + 0.5 O2 [cytosol] + Ubiquinol-8 [cytosol] => Water [cytosol] + 2 proton [extracellular space] + Ubiquinone-8 [cytosol]
   Genes: (393127.9.peg.2688 and 393127.9.peg.2687) or ((393127.9.peg.1128 or 393127.9.peg.2685) and (393127.9.peg.1127 or 393127.9.peg.2686))

3. menauinol oxidase (7:2 protons)
   4 proton [cytosol] + 0.5 O2 [cytosol] + Menaquinol 7 [cytosol] => Water [cytosol] + 4 proton [extracellular space] + Menaquinone 7 [cytosol]
   Genes: 393127.9.peg.17 and 393127.9.peg.14 and 393127.9.peg.16 and 393127.9.peg.15

4. Ferricytochrome-c:Fe2+ oxidoreductase
   Fe2+ + Ferricytochrome c => Fe3+ + Ferrocytochrome C  (cytosol)

5. hydrogenase (ubiquinone-8: 2 protons)
   2 proton [cytosol] + Ubiquinone-8 [cytosol] + Hydrogen [cytosol] => 2 proton [extracellular space] + Ubiquinol-8 [cytosol]
   Genes: 393127.9.peg.2688

6. NADH dehydrogenase (ubiquinone-8 )
   proton + Nicotinamide adenine dinucleotide - reduced + Ubiquinone-8 => Nicotinamide adenine dinucleotide + Ubiquinol-8  (cytosol)
   Genes: 393127.9.peg.115 or 393127.9.peg.2353

7. NADH dehydrogenase (demethylmenaquinone-8 & 0 protons)
   proton + Nicotinamide adenine dinucleotide - reduced + 2-Demethylmenaquinone 8 => Nicotinamide adenine dinucleotide + 2-Demethylmenaquinol 8  (cytosol)
   Genes: 393127.9.peg.115 or 393127.9.peg.2353

8. cytochrome oxidase bd (menaquinol-8: 2 protons)
   2 proton [cytosol] + 0.5 O2 [cytosol] + Menaquinol 8 [cytosol] => Water [cytosol] + 2 proton [extracellular space] + Menaquinone 8 [cytosol]
   Genes: 393127.9.peg.2688 or 393127.9.peg.2687

9. NADH dehydrogenase (menaquinone-8 & 0 protons)
   proton + Nicotinamide adenine dinucleotide - reduced + Menaquinone 8 => Nicotinamide adenine dinucleotide + Menaquinol 8  (cytosol)
   Genes: 393127.9.peg.115 or 393127.9.peg.2353

Genes: 393127.9.peg.100, 393127.9.peg.2501, 393127.9.peg.2499, 393127.9.peg.2500, 393127.9.peg.104, 393127.9.peg.2496, 393127.9.peg.2497, 393127.9.peg.103, 393127.9.peg.102, 393127.9.peg.2498, 393127.9.peg.2502, 393127.9.peg.2495, 393127.9.peg.2688, 393127.9.peg.2687, 393127.9.peg.1128, 393127.9.peg.2685, 393127.9.peg.1127, 393127.9.peg.2686, 393127.9.peg.17, 393127.9.peg.14, 393127.9.peg.16, 393127.9.peg.15, 393127.9.peg.115, 393127.9.peg.2353

Subsystem: Energy metabolism